One subsystem of Lactobacillus casei 12A (Tjmoutinho/Lactobacillus), a genome-scale metabolic model of Lacticaseibacillus casei 12A: 3 reactions and 3 genes.
The model file names no subsystems; reactions are grouped by the subsystem or pathway that their identifiers have in BiGG, VMH, KEGG or MetaCyc, so a group may be only a fragment of its pathway.

reaction | equation | compartment | EC | gene rule | PMID
trans-3-Chloro-2-propene-1-ol:NAD+ oxidoreductase | NAD + trans-3-Chloro-2-propene-1-ol <=> NADH + H+ + 3-Chloroallyl aldehyde | cytosol | 1.1.1.1 | 1051650_._8_._peg_._2139 or 1051650_._8_._peg_._299 | -
cis-3-Chloro-2-propene-1-ol:NAD+ oxidoreductase | NAD + cis-3-Chloro-2-propene-1-ol <=> NADH + H+ + cis-3-Chloroallyl aldehyde | cytosol | 1.1.1.1 | 1051650_._8_._peg_._2139 or 1051650_._8_._peg_._299 | -
dichloromethane chloride-lyase (adding H2O; chloride-hydrolysing; formaldehyde-forming) | H2O + Dichloromethane <=> Formaldehyde + 2 H+ + 2 Cl- | cytosol | 4.5.1.3 | 1051650_._8_._peg_._349 | -

Genes: 1051650_._8_._peg_._2139, 1051650_._8_._peg_._299, 1051650_._8_._peg_._349

Subsystem: Chloroalkane and chloroalkene degradation